Organism: Saccharomyces cerevisiae S288C
Source: YMDB

Reactions of these enzymes among the pathway's metabolites
1. PA(12:0/18:0) + Hydrogen Ion + Cytidine triphosphate => Pyrophosphate + CDP-DG(12:0/18:0); enzyme: Phosphatidate cytidylyltransferase (CDS1), Phosphatidate cytidylyltransferase, mitochondrial (TAM41)
2. CDP-DG(12:0/18:0) + Glycerol 3-phosphate => PGP(12:0/18:0) + Hydrogen Ion + Cytidine monophosphate; enzyme: CDP-diacylglycerol--glycerol-3-phosphate 3-phosphatidyltransferase (PGS1)
3. PGP(12:0/18:0) + Water => Phosphate + PG(12:0/18:0); enzyme: Phosphatidylglycerophosphatase GEP4, mitochondrial (GEP4)
4. PG(12:0/18:0) + CDP-DG(18:0/22:1(9Z)) => Cytidine monophosphate + Hydrogen Ion + CL(12:0/18:0/18:0/22:1(9Z)); enzyme: Cardiolipin synthase (CRD1)
5. CL(12:0/18:0/18:0/22:1(9Z)) => 1-MLCL(0:0/12:0/18:0/18:0); enzyme: Cld1p (N1P9W4)
6. 2-MLCL(12:0/18:0/18:0/0:0) => CL(12:0/18:0/18:0/22:1(9Z)); enzyme: Taz1p (N1NWI7)

Proteins
Probable 1-acyl-sn-glycerol-3-phosphate acyltransferase (SLC1, YDL052C, P33333); Glycerol-3-phosphate O-acyltransferase 1 (GPT1, YBL011W, P32784); Glycerol-3-phosphate O-acyltransferase 2 (GPT2, YKR067W, P36148); Lysophospholipid acyltransferase (ALE1, YOR175C, Q08548); CDP-diacylglycerol--glycerol-3-phosphate 3-phosphatidyltransferase (PGS1, YCL004W, P25578); Phosphatidate cytidylyltransferase (CDS1, YBR029C, P38221); Cardiolipin synthase (CRD1, YDL142C, Q07560); Lipase 5 (TGL5, YOR081C, Q12043); Lipase 4 (TGL4, YKR089C, P36165); Phosphatidylglycerophosphatase GEP4, mitochondrial (GEP4, YHR100C, P38812); Taz1p (N1NWI7); Cld1p (N1P9W4); Mitochondrial distribution and morphology protein 35 (MDM35, YKL053C-A, O60200); Mitochondrial distribution and morphology protein 10 (MDM10, YAL010C, P18409); Maintenance of mitochondrial morphology protein 1 (MMM1, YLL006W, P41800); Mitochondrial distribution and morphology protein 34 (MDM34, YGL219C, P53083); Phosphatidate cytidylyltransferase, mitochondrial (TAM41, YGR046W, P53230); Protein UPS1, mitochondrial (UPS1, YLR193C, Q05776); Lysophosphatidic acid:oleoyl-CoA acyltransferase 1 (LOA1, YPR139C, Q06508); Mitochondrial distribution and morphology protein 12 (MDM12, YOL009C, Q92328)

Metabolites
Coenzyme A; Glycerol 3-phosphate; Pyrophosphate; LPA(16:0/0:0); Cytidine triphosphate; Palmityl-CoA; Dihydroxyacetone phosphate; Cytidine monophosphate; NADPH; NADP; hexadec-2-enoyl-CoA; palmitoyl-CoA; hydron; water; phosphate; PA(16:0/16:1(9Z)); CL(12:0/18:0/18:0/22:1(9Z)); 1-MLCL(0:0/12:0/18:0/18:0); 2-MLCL(12:0/18:0/18:0/0:0); CDP-DG(12:0/18:0); CDP-DG(18:0/22:1(9Z)); PA(12:0/18:0); PGP(12:0/18:0); PG(12:0/18:0); Glycerone phosphate

Pathway: Cardiolipin Biosynthesis CL(12:0/18:0/18:0/22:1(9Z)) (PW007913)